One subsystem of KBase model GCF_000145615.1, a genome-scale metabolic model of Thermoanaerobacterium thermosaccharolyticum DSM 571: 7 reactions and 13 genes.
The model file names no subsystems; reactions are grouped by the subsystem or pathway that their identifiers have in BiGG, VMH, KEGG or MetaCyc, so a group may be only a fragment of its pathway.

1. Cadmium-translocating P-type ATPase, EC 3.6.3.3, 3.6.3.46, 3.A.3.-.-
   H2O [cytosol] + ATP [cytosol] + Cd2+ [cytosol] → ADP [cytosol] + Phosphate [cytosol] + H+ [cytosol] + Cd2+ [extracellular space]
   Genes: TTHE_RS05410 and TTHE_RS03735

2. iron (II) transport via ABC system
   H2O [cytosol] + ATP [cytosol] + Fe2+ [extracellular space] → ADP [cytosol] + Phosphate [cytosol] + H+ [cytosol] + Fe2+ [cytosol]
   Genes: feoB

3. phosphate-transporting ATPase, EC 3.6.3.27, 3.A.1.7.-, 7.3.2.1
   H2O [cytosol] + ATP [cytosol] + Phosphate [extracellular space] ⇌ ADP [cytosol] + 2 Phosphate [cytosol] + H+ [cytosol]
   Genes: pstA and pstB and pstC and TTHE_RS08685

4. zinc transport via ABC system, EC 3.A.1.15.-, 7.2.2.s
   H2O [cytosol] + ATP [cytosol] + Zn2+ [extracellular space] → ADP [cytosol] + Phosphate [cytosol] + Zn2+ [cytosol] + H+ [cytosol]
   Genes: TTHE_RS11495 and TTHE_RS11490 and TTHE_RS11485

5. K(+)-importing ATPase, EC 3.6.3.10, 3.6.3.12, 7.2.2.d
   H2O [cytosol] + ATP [cytosol] + K+ [extracellular space] → ADP [cytosol] + Phosphate [cytosol] + H+ [cytosol] + K+ [cytosol]
   Genes: kdpB or kdpA or kdpC

6. ATP phosphohydrolase (ferric-ion-transporting), EC 3.6.3.30, 7.2.2.e
   H2O [cytosol] + ATP [cytosol] + fe3 [extracellular space] → ADP [cytosol] + Phosphate [cytosol] + H+ [cytosol] + fe3 [cytosol]

7. Mercury (Hg+2) ABC transporter
   H2O [cytosol] + ATP [cytosol] + Hg2+ [cytosol] → ADP [cytosol] + Phosphate [cytosol] + H+ [cytosol] + Hg2+ [extracellular space]
   Genes: TTHE_RS05410 and TTHE_RS03735

Genes: TTHE_RS05410, TTHE_RS03735, feoB, pstA, pstB, pstC, TTHE_RS08685, TTHE_RS11495, TTHE_RS11490, TTHE_RS11485, kdpB, kdpA, kdpC

Subsystem: Inorganic Ion Transport and Metabolism